Cardiolipin Biosynthesis CL(a-15:0/i-15:0/i-24:0/25:0) (PW412289)

Organism: Homo sapiens
Category: Metabolic

Summary:
Cardiolipin (CL) is an important component of the inner mitochondrial membrane where it constitutes about 20% of the total lipid composition. It is essential for the optimal function of numerous enzymes that are involved in mitochondrial energy metabolism (Wikipedia). Cardiolipin biosynthesis occurs mainly in the mitochondria, but there also exists an alternative synthesis route for CDP-diacylglycerol that takes place in the endoplasmic reticulum. This second route may supplement this pathway. All membrane-localized enzymes are coloured dark green in the image. First, dihydroxyacetone phosphate (or glycerone phosphate) from glycolysis is used by the cytosolic enzyme glycerol-3-phosphate dehydrogenase [NAD(+)] to synthesize sn-glycerol 3-phosphate. Second, the mitochondrial outer membrane enzyme glycerol-3-phosphate acyltransferase esterifies an acyl-group to the sn-1 position of sn-glycerol 3-phosphate to form 1-acyl-sn-glycerol 3-phosphate (lysophosphatidic acid or LPA). Third, the enzyme 1-acyl-sn-glycerol-3-phosphate acyltransferase converts LPA into phosphatidic acid (PA or 1,2-diacyl-sn-glycerol 3-phosphate) by esterifying an acyl-group to the sn-2 position of the glycerol backbone. PA is then transferred to the inner mitochondrial membrane to continue cardiolipin synthesis. Fourth, magnesium-dependent phosphatidate cytidylyltransferase catalyzes the conversion of PA into CDP-diacylglycerol. Fifth, CDP-diacylglycerol--glycerol-3-phosphate 3-phosphatidyltransferase synthesizes phosphatidylglycerophosphate (PGP). Sixth, phosphatidylglycerophosphatase and protein-tyrosine phosphatase dephosphorylates PGP to form phosphatidylglycerol (PG). Last, cardiolipin synthase catalyzes the synthesis of cardiolipin by transferring a phosphatidyl group from a second CDP-diacylglycerol to PG. It requires a divalent metal cation cofactor.

Reactions among these elements:
1. Dihydroxyacetone phosphate + NADH => Glycerol 3-phosphate + NAD; catalyst: Glycerol-3-phosphate dehydrogenase [NAD(+)], cytoplasmic (GPD1)

Proteins:
Glycerol-3-phosphate dehydrogenase [NAD(+)], cytoplasmic (GPD1, P21695); 1-Acyl-sn-glycerol-3-phosphate acyltransferase epsilon (AGPAT5, Q9NUQ2); Phosphatidate cytidylyltransferase 2 (CDS2, O95674); CDP-diacylglycerol--glycerol-3-phosphate 3-phosphatidyltransferase, mitochondrial (PGS1, Q32NB8); Phosphatidylglycerophosphatase and protein-tyrosine phosphatase 1 (PTPMT1, Q8WUK0); Cardiolipin synthase (CRLS1, Q9UJA2); Glycerol-3-phosphate acyltransferase

Genes in the diagram:
GPAM

Metabolites:
Anteisopentadecanoyl-CoA; CDP-DG(a-15:0/i-15:0); Coenzyme A; Cytidine monophosphate; Cytidine triphosphate; Dihydroxyacetone phosphate; Glycerol 3-phosphate; Hydrogen Ion; Isopentadecanoyl-CoA; NAD; NADH; PG(16:0/16:0); Phosphate; Pyrophosphate; Water

References:
PMID 16678169, PMID 21173190, PMID 22409430, PMID 16460752